Biotin metabolism in Lactiplantibacillus plantarum WCFS1
Subsystem of LPL_RA6 (Devlin-Moyer/macaw), a genome-scale metabolic model of Lactiplantibacillus plantarum WCFS1. It holds 9 reactions and 21 genes.

1. biotin:CoA ligase (AMP-forming);, EC 6.2.1.11, 6.3.4.9, 6.3.4.10, 6.3.4.11
   ATP + Biotin <-> Diphosphate + Biotinyl-5'-AMP  (system)
   Genes: lp_0854 or lp_0337

2. malonyl-[acyl-carrier protein]-methyl-ester:malonyl-[acyl-carrier protein]  C-acyltransferase, EC 2.3.1.41, 2.3.1.179
   Malonyl-[acyl-carrier protein] + Malonyl-[acp] methyl ester <-> CO2 + Acyl-carrier protein + 3-Ketoglutaryl-[acp] methyl ester  (system)
   Genes: lp_1675

3. glutaryl-[acp]-methyl-ester:malonyl-[acyl-carrier protein] C-acyltransferase (decarboxylating), EC 2.3.1.41, 2.3.1.179
   Malonyl-[acyl-carrier protein] + Glutaryl-[acp] methyl ester <-> CO2 + Acyl-carrier protein + 3-Ketopimeloyl-[acp] methyl ester  (system)
   Genes: lp_1675

4. 3-hydroxypimeloyl-[acp]-methyl-ester:NADP+ oxidoreductase, EC 1.1.1.100
   NADPH + H+ + 3-Ketopimeloyl-[acp] methyl ester <-> NADP+ + 3-Hydroxypimeloyl-[acp] methyl ester  (system)
   Genes: lp_1674 or lp_3033 or lp_3623 or lp_3500 or lp_2764 or lp_3045 or lp_3096 or lp_0159 or lp_3026 or lp_2851 or lp_3110 or lp_0060 or lp_2089 or lp_0364 or lp_1668 or lp_2568

5. 3-hydroxypimeloyl-[acp]-methyl-ester hydro-lyase, EC 4.2.1.59
   3-Hydroxypimeloyl-[acp] methyl ester -> H2O + Enoylpimeloyl-[acp] methyl ester  (system)
   Genes: lp_1670

6. pimelyl-[acyl-carrier protein]-methyl-ester:NADP+ oxidoreductase, EC 1.3.1.10
   NADPH + H+ + Enoylpimeloyl-[acp] methyl ester <-> NADP+ + Pimeloyl-[acyl-carrier protein] methyl ester  (system)
   Genes: lp_1681

7. 3-hydroxyglutaryl-[acp]-methyl-ester:NADP+ oxidoreductase, EC 1.1.1.100
   NADPH + H+ + 3-Ketoglutaryl-[acp] methyl ester <-> NADP+ + 3-Hydroxyglutaryl-[acp] methyl ester  (system)
   Genes: lp_1674 or lp_3033 or lp_3623 or lp_3500 or lp_2764 or lp_3045 or lp_3096 or lp_0159 or lp_3026 or lp_2851 or lp_3110 or lp_0060 or lp_2089 or lp_0364 or lp_1668 or lp_2568

8. 3-hydroxyglutaryl-[acp]-methyl-ester hydro-lyase, EC 4.2.1.59
   3-Hydroxyglutaryl-[acp] methyl ester <-> H2O + Enoylglutaryl-[acp] methyl ester  (system)
   Genes: lp_1670

9. glutaryl-[acp]-methyl-ester:NADP+ oxidoreductase, EC 1.3.1.10
   NADPH + H+ + Enoylglutaryl-[acp] methyl ester <-> NADP+ + Glutaryl-[acp] methyl ester  (system)
   Genes: lp_1681

Genes: lp_0854, lp_0337, lp_1675, lp_1674, lp_3033, lp_3623, lp_3500, lp_2764, lp_3045, lp_3096, lp_0159, lp_3026, lp_2851, lp_3110, lp_0060, lp_2089, lp_0364, lp_1668, lp_2568, lp_1670, lp_1681